# Metabolic pathways - Empidonax traillii (willow flycatcher) (part 5 of 12)
KEGG pathway etl01100
Organism: Empidonax traillii (willow flycatcher) (Eukaryotes > Animals > Birds > Passeriformes)
Derived from the reference map by orthology, which does not show that the pathway is active here.

[Bile acid biosynthesis, cholesterol => cholate/chenodeoxycholate (module M00104, partly present)]
Step 25: (24R,25R)-3alpha,7alpha,24-Trihydroxy-5beta-cholestanoyl-CoA <=> 3alpha,7alpha-Dihydroxy-5beta-24-oxocholestanoyl-CoA. Reaction R04810 (HSD17B4), as in step 7 of module M00862.
Step 26: 3alpha,7alpha-Dihydroxy-5beta-24-oxocholestanoyl-CoA <=> Chenodeoxycholoyl-CoA. Reaction R04811 (SCP2), as in step 8 of module M00862.
Step 27: Chenodeoxycholoyl-CoA <=> Chenodeoxycholate. Chenodeoxycholate + CoA <=> Chenodeoxycholoyl-CoA + H2O (R03974, EC 3.1.2.27). Catalysed by bile acid-CoA:amino acid N-acyltransferase: 114063343; acyl-CoA thioesterase 8: ACOT8.

[Cholesterol biosynthesis, FPP => cholesterol (module M00101, partly present)]
Step 1: trans,trans-Farnesyl diphosphate <=> Presqualene diphosphate. 2 trans,trans-Farnesyl diphosphate <=> Diphosphate + Presqualene diphosphate (R00702, EC 2.5.1.21). Catalysed by farnesyl-diphosphate farnesyltransferase: FDFT1 (114069200).
Step 2: Presqualene diphosphate <=> Squalene. Presqualene diphosphate + NADPH + H+ <=> Diphosphate + Squalene + NADP+ (R02872, EC 2.5.1.21). Catalysed by farnesyl-diphosphate farnesyltransferase: FDFT1.
Step 3: Squalene <=> (S)-2,3-Epoxysqualene. Squalene + Oxygen + [Reduced NADPH---hemoprotein reductase] <=> (S)-2,3-Epoxysqualene + [Oxidized NADPH---hemoprotein reductase] + H2O (R02874, EC 1.14.14.17). Catalysed by squalene monooxygenase: SQLE (114065244).
Step 4: (S)-2,3-Epoxysqualene <=> Lanosterol (R03199, EC 5.4.99.7). Catalysed by lanosterol synthase: LSS (114070053).
Step 5: Lanosterol <=> 4,4-Dimethyl-5alpha-cholesta-8,14,24-trien-3beta-ol. Lanosterol + 3 [Reduced NADPH---hemoprotein reductase] + 3 Oxygen <=> 4,4-Dimethyl-5alpha-cholesta-8,14,24-trien-3beta-ol + Formate + 3 [Oxidized NADPH---hemoprotein reductase] + 4 H2O (R05640, EC 1.14.14.154). Catalysed by sterol 14alpha-demethylase: 114062125.
Step 6: 4,4-Dimethyl-5alpha-cholesta-8,14,24-trien-3beta-ol <=> 14-Demethyllanosterol. 14-Demethyllanosterol + NADP+ <=> 4,4-Dimethyl-5alpha-cholesta-8,14,24-trien-3beta-ol + NADPH + H+ (R05639, EC 1.3.1.70). Catalysed by Delta14-sterol reductase (lamin-B receptor): LBR (114073700).
Step 7: 14-Demethyllanosterol <=> 4alpha-Methylzymosterol-4-carboxylate. 14-Demethyllanosterol + 6 Ferrocytochrome b5 + 3 Oxygen + 6 H+ <=> 4alpha-Methylzymosterol-4-carboxylate + 6 Ferricytochrome b5 + 4 H2O (R07509, EC 1.14.18.9). Catalysed by methylsterol monooxygenase: MSMO1 (114057539).
Step 8: 4alpha-Methylzymosterol-4-carboxylate <=> 3-Keto-4-methylzymosterol. 4alpha-Methylzymosterol-4-carboxylate + NADP+ <=> 3-Keto-4-methylzymosterol + NADPH + H+ + CO2 (R07494, EC 1.1.1.170). Catalysed by sterol-4alpha-carboxylate 3-dehydrogenase (decarboxylating): NSDHL (114062107).
Step 9: 3-Keto-4-methylzymosterol <=> 4alpha-Methylzymosterol. 3-Keto-4-methylzymosterol + NADPH + H+ <=> 4alpha-Methylzymosterol + NADP+ (R07495, EC 1.1.1.270). Catalysed by 17beta-estradiol 17-dehydrogenase / 3beta-hydroxysteroid 3-dehydrogenase: HSD17B7 (114067481).
Step 10: 4alpha-Methylzymosterol <=> 4alpha-Carboxy-5alpha-cholesta-8,24-dien-3beta-ol. 4alpha-Methylzymosterol + 6 Ferrocytochrome b5 + 3 Oxygen + 6 H+ <=> 4alpha-Carboxy-5alpha-cholesta-8,24-dien-3beta-ol + 6 Ferricytochrome b5 + 4 H2O (R12403, EC 1.14.18.9). Catalysed by methylsterol monooxygenase: MSMO1.
Step 11: 4alpha-Carboxy-5alpha-cholesta-8,24-dien-3beta-ol <=> Zymosterone. 4alpha-Carboxy-5alpha-cholesta-8,24-dien-3beta-ol + NADP+ <=> Zymosterone + NADPH + H+ + CO2 (R12404, EC 1.1.1.170). Catalysed by sterol-4alpha-carboxylate 3-dehydrogenase (decarboxylating): NSDHL.
Step 12: Zymosterone <=> Zymosterol. Zymosterone + NADPH + H+ <=> Zymosterol + NADP+ (R12405, EC 1.1.1.270). Catalysed by 17beta-estradiol 17-dehydrogenase / 3beta-hydroxysteroid 3-dehydrogenase: HSD17B7.
Step 13: Zymosterol <=> 5alpha-Cholest-8-en-3beta-ol. Zymosterol + NADPH + H+ <=> 5alpha-Cholest-8-en-3beta-ol + NADP+ (R07498, EC 1.3.1.72). Catalysed by Delta24-sterol reductase: DHCR24 (114055196).
Step 14: 5alpha-Cholest-8-en-3beta-ol <=> Lathosterol. Reaction R03353. No gene is listed for this step.
Step 15: Lathosterol <=> 7-Dehydrocholesterol. Lathosterol + 2 Ferrocytochrome b5 + Oxygen + 2 H+ <=> 7-Dehydrocholesterol + 2 Ferricytochrome b5 + 2 H2O (R07215, EC 1.14.19.20). Catalysed by Delta7-sterol 5-desaturase: SC5D (114066789), 114072326.
Step 16: 7-Dehydrocholesterol <=> Cholesterol. Cholesterol + NAD+ <=> 7-Dehydrocholesterol + NADH + H+ (R01451, EC 1.3.1.21). Catalysed by 7-dehydrocholesterol reductase: DHCR7 (114070759). Alternatively: Cholesterol + NADP+ <=> 7-Dehydrocholesterol + NADPH + H+ (R01456, EC 1.3.1.21). Catalysed by 7-dehydrocholesterol reductase: DHCR7.

[O-glycan biosynthesis, mannose type (core M3) (module M00872, partly present)]
Step 1: Dolichyl phosphate D-mannose + [Protein]-L-serine <=> (Man)1 (Ser/Thr)1. Dolichyl phosphate D-mannose + [Protein]-L-serine <=> Dolichyl phosphate + G13027 (R07620, EC 2.4.1.109). Catalysed by dolichyl-phosphate-mannose-protein mannosyltransferase: POMT2 (114057426), POMT1 (114073804).
Step 2: (Man)1 (Ser/Thr)1 <=> (GlcNAc)1 (Man)1 (Ser/Thr)1. UDP-N-acetyl-D-glucosamine + G13027 <=> UDP + G13087 (R11407, EC 2.4.1.312). Catalysed by protein O-mannose beta-1,4-N-acetylglucosaminyltransferase: POMGNT2 (114064424).
Step 3: (GlcNAc)1 (Man)1 (Ser/Thr)1 <=> O-mannose core M3. G13087 + UDP-N-acetyl-D-galactosamine <=> O-mannose core M3 + UDP (R12292, EC 2.4.1.313). Catalysed by beta-1,3-N-acetylgalactosaminyltransferase 2: B3GALNT2 (114066550).
Step 4: O-mannose core M3 <=> Phospho-core M3. O-mannose core M3 + ATP <=> Phospho-core M3 + ADP (R12293, EC 2.7.1.183). Catalysed by glycoprotein-mannosyl O6-kinase: POMK (114062190).
Step 5: New starting compound: CTP + D-Ribitol 5-phosphate <=> CDP-ribitol. CTP + D-Ribitol 5-phosphate <=> Diphosphate + CDP-ribitol (R02921, EC 2.7.7.40). Catalysed by D-ribitol-5-phosphate cytidylyltransferase: CRPPA (114054598).
Step 6: CDP-ribitol + Phospho-core M3 <=> (GalNAc)1 (GlcNAc)1 (Man)1 (Rib-ol)1 (P)2 (Ser/Thr)1. Phospho-core M3 + CDP-ribitol <=> G13093 + CMP (R12294, EC 2.7.8.-). Catalysed by fukutin: FKTN (114057128).
Step 7: (GalNAc)1 (GlcNAc)1 (Man)1 (Rib-ol)1 (P)2 (Ser/Thr)1 <=> (GalNAc)1 (GlcNAc)1 (Man)1 (Rib-ol)2 (P)3 (Ser/Thr)1. G13093 + CDP-ribitol <=> G13094 + CMP (R12295, EC 2.7.8.-). Catalysed by fukutin-related protein: FKRP (114073076).
Step 8: (GalNAc)1 (GlcNAc)1 (Man)1 (Rib-ol)2 (P)3 (Ser/Thr)1 <=> (GalNAc)1 (GlcNAc)1 (Man)1 (Rib-ol)2 (Xyl)1 (P)3 (Ser/Thr)1. UDP-D-xylose + G13094 <=> UDP + G13095 (R12244, EC 2.4.2.61). Catalysed by alpha-dystroglycan beta1,4-xylosyltransferase: RXYLT1 (114059396).
Step 9: (GalNAc)1 (GlcNAc)1 (Man)1 (Rib-ol)2 (Xyl)1 (P)3 (Ser/Thr)1 <=> (GalNAc)1 (GlcA)1 (GlcNAc)1 (Man)1 (Rib-ol)2 (Xyl)1 (P)3 (Ser/Thr)1. Reaction R12296. No gene is listed for this step.
Step 10: (GalNAc)1 (GlcA)1 (GlcNAc)1 (Man)1 (Rib-ol)2 (Xyl)1 (P)3 (Ser/Thr)1 <=> (GalNAc)1 (GlcA)1 (GlcNAc)1 (Man)1 (Rib-ol)2 (Xyl)2 (P)3 (Ser/Thr)1. G13096 + UDP-D-xylose <=> G13097 + UDP (R12297, EC 2.4.2.-). Catalysed by glycosyltransferase-like protein LARGE: LARGE1 (114058850), LARGE2 (114059184).
Step 11: (GalNAc)1 (GlcA)1 (GlcNAc)1 (Man)1 (Rib-ol)2 (Xyl)2 (P)3 (Ser/Thr)1 <=> (GalNAc)1 (GlcA)2 (GlcNAc)1 (Man)1 (Rib-ol)2 (Xyl)2 (P)3 (Ser/Thr)1. G13097 + UDP-D-glucuronate <=> G13098 + UDP (R12298, EC 2.4.1.-). Catalysed by glycosyltransferase-like protein LARGE: LARGE1, LARGE2.

[De novo purine biosynthesis, PRPP + glutamine => IMP (module M00048, partly present)]
Step 1: 5-Phospho-alpha-D-ribose 1-diphosphate + L-Glutamine <=> 5-Phosphoribosylamine. 5-Phosphoribosylamine + Diphosphate + L-Glutamate <=> L-Glutamine + 5-Phospho-alpha-D-ribose 1-diphosphate + H2O (R01072, EC 2.4.2.14). Catalysed by amidophosphoribosyltransferase: PPAT (114058313).
Step 2: 5-Phosphoribosylamine <=> 5'-Phosphoribosylglycinamide. ATP + 5-Phosphoribosylamine + Glycine <=> ADP + Orthophosphate + 5'-Phosphoribosylglycinamide (R04144, EC 6.3.4.13). Catalysed by phosphoribosylamine--glycine ligase / phosphoribosylglycinamide formyltransferase / phosphoribosylformylglycinamidine cyclo-ligase: GART (114070711).
Step 3: 5'-Phosphoribosylglycinamide <=> 5'-Phosphoribosyl-N-formylglycinamide. 10-Formyltetrahydrofolate + 5'-Phosphoribosylglycinamide <=> Tetrahydrofolate + 5'-Phosphoribosyl-N-formylglycinamide (R04325, EC 2.1.2.2). Catalysed by phosphoribosylamine--glycine ligase / phosphoribosylglycinamide formyltransferase / phosphoribosylformylglycinamidine cyclo-ligase: GART.
Step 4: 5'-Phosphoribosyl-N-formylglycinamide <=> 2-(Formamido)-N1-(5'-phosphoribosyl)acetamidine. Reaction R04463. No gene is listed for this step.
Step 5: 2-(Formamido)-N1-(5'-phosphoribosyl)acetamidine <=> Aminoimidazole ribotide. ATP + 2-(Formamido)-N1-(5'-phosphoribosyl)acetamidine <=> ADP + Orthophosphate + Aminoimidazole ribotide (R04208, EC 6.3.3.1). Catalysed by phosphoribosylamine--glycine ligase / phosphoribosylglycinamide formyltransferase / phosphoribosylformylglycinamidine cyclo-ligase: GART.
Step 6: Aminoimidazole ribotide <=> 5-Carboxyamino-1-(5-phospho-D-ribosyl)imidazole. Reaction R07404. No gene is listed for this step.
Step 7: 5-Carboxyamino-1-(5-phospho-D-ribosyl)imidazole <=> 1-(5-Phospho-D-ribosyl)-5-amino-4-imidazolecarboxylate. Reaction R07405. No gene is listed for this step.
  Alternative to steps 6-7: Aminoimidazole ribotide <=> 1-(5-Phospho-D-ribosyl)-5-amino-4-imidazolecarboxylate. 1-(5-Phospho-D-ribosyl)-5-amino-4-imidazolecarboxylate <=> Aminoimidazole ribotide + CO2 (R04209, EC 4.1.1.21). Catalysed by phosphoribosylaminoimidazole carboxylase / phosphoribosylaminoimidazole-succinocarboxamide synthase: 114058312, PAICS (114058315).
Step 8: 1-(5-Phospho-D-ribosyl)-5-amino-4-imidazolecarboxylate <=> 1-(5'-Phosphoribosyl)-5-amino-4-(N-succinocarboxamide)-imidazole. ATP + 1-(5-Phospho-D-ribosyl)-5-amino-4-imidazolecarboxylate + L-Aspartate <=> ADP + Orthophosphate + 1-(5'-Phosphoribosyl)-5-amino-4-(N-succinocarboxamide)-imidazole (R04591, EC 6.3.2.6). Catalysed by phosphoribosylaminoimidazole carboxylase / phosphoribosylaminoimidazole-succinocarboxamide synthase: 114058312, PAICS.
Step 9: 1-(5'-Phosphoribosyl)-5-amino-4-(N-succinocarboxamide)-imidazole <=> 1-(5'-Phosphoribosyl)-5-amino-4-imidazolecarboxamide. 1-(5'-Phosphoribosyl)-5-amino-4-(N-succinocarboxamide)-imidazole <=> Fumarate + 1-(5'-Phosphoribosyl)-5-amino-4-imidazolecarboxamide (R04559, EC 4.3.2.2). Catalysed by adenylosuccinate lyase: ADSL.
Step 10: 1-(5'-Phosphoribosyl)-5-amino-4-imidazolecarboxamide <=> 1-(5'-Phosphoribosyl)-5-formamido-4-imidazolecarboxamide. 10-Formyltetrahydrofolate + 1-(5'-Phosphoribosyl)-5-amino-4-imidazolecarboxamide <=> Tetrahydrofolate + 1-(5'-Phosphoribosyl)-5-formamido-4-imidazolecarboxamide (R04560, EC 2.1.2.3). Catalysed by phosphoribosylaminoimidazolecarboxamide formyltransferase / IMP cyclohydrolase: ATIC (114060669).
Step 11: 1-(5'-Phosphoribosyl)-5-formamido-4-imidazolecarboxamide <=> IMP. IMP + H2O <=> 1-(5'-Phosphoribosyl)-5-formamido-4-imidazolecarboxamide (R01127, EC 3.5.4.10). Catalysed by phosphoribosylaminoimidazolecarboxamide formyltransferase / IMP cyclohydrolase: ATIC.

[Lysine degradation, lysine => saccharopine => acetoacetyl-CoA (module M00032, partly present)]
Step 1: L-Lysine <=> N6-(L-1,3-Dicarboxypropyl)-L-lysine. N6-(L-1,3-Dicarboxypropyl)-L-lysine + NADP+ + H2O <=> L-Lysine + 2-Oxoglutarate + NADPH + H+ (R00716, EC 1.5.1.8). Catalysed by alpha-aminoadipic semialdehyde synthase: AASS (114064186).
Step 2: N6-(L-1,3-Dicarboxypropyl)-L-lysine <=> L-2-Aminoadipate 6-semialdehyde. N6-(L-1,3-Dicarboxypropyl)-L-lysine + NAD+ + H2O <=> L-Glutamate + L-2-Aminoadipate 6-semialdehyde + NADH + H+ (R02313, EC 1.5.1.9). Catalysed by alpha-aminoadipic semialdehyde synthase: AASS.
Step 3: L-2-Aminoadipate 6-semialdehyde <=> L-2-Aminoadipate. L-2-Aminoadipate 6-semialdehyde + NAD+ + H2O <=> L-2-Aminoadipate + NADH + H+ (R03102, EC 1.2.1.31). Catalysed by aldehyde dehydrogenase family 7 member A1: ALDH7A1. Alternatively: L-2-Aminoadipate 6-semialdehyde + NADP+ + H2O <=> L-2-Aminoadipate + NADPH + H+ (R03103, EC 1.2.1.31). Catalysed by aldehyde dehydrogenase family 7 member A1: ALDH7A1.
Step 4: L-2-Aminoadipate <=> 2-Oxoadipate. L-2-Aminoadipate + 2-Oxoglutarate <=> 2-Oxoadipate + L-Glutamate (R01939, EC 2.6.1.39). Catalysed by kynurenine/2-aminoadipate aminotransferase: AADAT (114065438).
Step 5: 2-Oxoadipate + Enzyme N6-(lipoyl)lysine => [Dihydrolipoyllysine-residue succinyltransferase] S-glutaryldihydrolipoyllysine. 2-Oxoadipate + Enzyme N6-(lipoyl)lysine <=> [Dihydrolipoyllysine-residue succinyltransferase] S-glutaryldihydrolipoyllysine + CO2 (R01940, EC 1.2.4.-). Catalysed by 2-oxoadipate dehydrogenase E1 component: DHTKD1 (114066624). Alternatively: 2-Oxoadipate + Thiamin diphosphate <=> 4-Carboxy-1-hydroxybutyryl-ThPP + CO2 (R13166, EC 1.2.4.-). Catalysed by 2-oxoadipate dehydrogenase E1 component: DHTKD1. Then: 4-Carboxy-1-hydroxybutyryl-ThPP + Enzyme N6-(lipoyl)lysine <=> [Dihydrolipoyllysine-residue succinyltransferase] S-glutaryldihydrolipoyllysine + Thiamin diphosphate (R13167, EC 1.2.4.-). Catalysed by 2-oxoadipate dehydrogenase E1 component: DHTKD1.
Step 6: [Dihydrolipoyllysine-residue succinyltransferase] S-glutaryldihydrolipoyllysine => Glutaryl-CoA. Glutaryl-CoA + Enzyme N6-(dihydrolipoyl)lysine <=> CoA + [Dihydrolipoyllysine-residue succinyltransferase] S-glutaryldihydrolipoyllysine (R02571, EC 2.3.1.61). Catalysed by 2-oxoglutarate dehydrogenase E2 component (dihydrolipoamide succinyltransferase): DLST.
  Alternative to steps 5-6: 2-Oxoadipate <=> Glutaryl-CoA. 2-Oxoadipate + CoA + NAD+ <=> Glutaryl-CoA + CO2 + NADH + H+ (R01933, EC 1.2.1.-). Catalysed by dihydrolipoyl dehydrogenase: DLD; 2-oxoglutarate dehydrogenase E2 component (dihydrolipoamide succinyltransferase): DLST; 2-oxoadipate dehydrogenase E1 component: DHTKD1.
Step 7: New starting compound: Enzyme N6-(dihydrolipoyl)lysine <=> Enzyme N6-(lipoyl)lysine. Reaction R07618 (DLD), as in step 6 of module M00009.
Step 8: From the product of step 6: Glutaryl-CoA <=> Crotonoyl-CoA. Reaction R02488. No gene is listed for this step.
Step 9: Crotonoyl-CoA <=> (S)-3-Hydroxybutanoyl-CoA. Reaction R03026 (ECHS1, EHHADH, HADHA), as in step 26 of module M00087.
Step 10: (S)-3-Hydroxybutanoyl-CoA <=> Acetoacetyl-CoA. Reaction R01975 (HADH, EHHADH), as in step 27 of module M00087.

[Leucine degradation, leucine => acetoacetate + acetyl-CoA (module M00036, partly present)]
Step 1: L-Leucine <=> 4-Methyl-2-oxopentanoate. L-Leucine + 2-Oxoglutarate <=> 4-Methyl-2-oxopentanoate + L-Glutamate (R01090, EC 2.6.1.42). Catalysed by branched-chain amino acid aminotransferase: BCAT1 (114068827).
Step 2: 4-Methyl-2-oxopentanoate + Enzyme N6-(lipoyl)lysine => [Dihydrolipoyllysine-residue (2-methylpropanoyl)transferase] S-(3-methylbutanoyl)dihydrolipoyllysine. 4-Methyl-2-oxopentanoate + Thiamin diphosphate <=> 3-Methyl-1-hydroxybutyl-ThPP + CO2 (R07601, EC 1.2.4.4). Catalysed by 2-oxoisovalerate dehydrogenase E1 component subunit beta: BCKDHB (114070040). Then: 3-Methyl-1-hydroxybutyl-ThPP + Enzyme N6-(lipoyl)lysine <=> [Dihydrolipoyllysine-residue (2-methylpropanoyl)transferase] S-(3-methylbutanoyl)dihydrolipoyllysine + Thiamin diphosphate (R07602, EC 1.2.4.4). Catalysed by 2-oxoisovalerate dehydrogenase E1 component subunit beta: BCKDHB.
Step 3: [Dihydrolipoyllysine-residue (2-methylpropanoyl)transferase] S-(3-methylbutanoyl)dihydrolipoyllysine <=> 3-Methylbutanoyl-CoA + Enzyme N6-(dihydrolipoyl)lysine. 3-Methylbutanoyl-CoA + Enzyme N6-(dihydrolipoyl)lysine <=> CoA + [Dihydrolipoyllysine-residue (2-methylpropanoyl)transferase] S-(3-methylbutanoyl)dihydrolipoyllysine (R04097, EC 2.3.1.168). Catalysed by 2-oxoisovalerate dehydrogenase E2 component (dihydrolipoyl transacylase): DBT (114061661).
Step 4: Enzyme N6-(dihydrolipoyl)lysine <=> Enzyme N6-(lipoyl)lysine. Reaction R07618 (DLD), as in step 6 of module M00009.
Step 5: From the product of step 3: 3-Methylbutanoyl-CoA <=> 3-Methylcrotonyl-CoA. 3-Methylbutanoyl-CoA + FAD <=> 3-Methylcrotonyl-CoA + FADH2 (R04095, EC 1.3.8.4, 1.3.8.7). Catalysed by acyl-CoA dehydrogenase: ACADM; isovaleryl-CoA dehydrogenase: IVD (114067951).
Step 6: 3-Methylcrotonyl-CoA <=> 3-Methylglutaconyl-CoA. ATP + 3-Methylcrotonyl-CoA + HCO3- <=> ADP + Orthophosphate + 3-Methylglutaconyl-CoA (R04138, EC 6.4.1.4). Catalysed by 3-methylcrotonyl-CoA carboxylase alpha subunit: MCCC1 (114059480); 3-methylcrotonyl-CoA carboxylase beta subunit: MCCC2 (114056948), 114072584.
Step 7: 3-Methylglutaconyl-CoA <=> (S)-3-Hydroxy-3-methylglutaryl-CoA. (S)-3-Hydroxy-3-methylglutaryl-CoA <=> 3-Methylglutaconyl-CoA + H2O (R02085, EC 4.2.1.18). Catalysed by methylglutaconyl-CoA hydratase: AUH (114067781).
Step 8: (S)-3-Hydroxy-3-methylglutaryl-CoA <=> Acetoacetate. (S)-3-Hydroxy-3-methylglutaryl-CoA <=> Acetyl-CoA + Acetoacetate (R01360, EC 4.1.3.4). Catalysed by hydroxymethylglutaryl-CoA lyase: HMGCLL1 (114064893), HMGCL (114067764).

[Photorespiration (module M00532, partly present)]
Step 1: D-Ribulose 1,5-bisphosphate <=> 2-Phosphoglycolate + 3-Phospho-D-glycerate. Reaction R03140. No gene is listed for this step.
Step 2: 2-Phosphoglycolate <=> Glycolate. 2-Phosphoglycolate + H2O <=> Glycolate + Orthophosphate (R01334, EC 3.1.3.18). Catalysed by phosphoglycolate phosphatase: PGP (114064329).
Step 3: Glycolate + Oxygen <=> Glyoxylate + Hydrogen peroxide (R00475, EC 1.1.3.15). Catalysed by (S)-2-hydroxy-acid oxidase: HAO2 (114058199), HAO1 (114065070).
Step 4: Hydrogen peroxide => Oxygen. 2 Hydrogen peroxide <=> Oxygen + 2 H2O (R00009, EC 1.11.1.6). Catalysed by catalase: CAT (114066083).
Step 5: From the product of step 3: Glyoxylate + L-Glutamate <=> 2-Oxoglutarate + Glycine. Glycine + 2-Oxoglutarate <=> Glyoxylate + L-Glutamate (R00372, EC 2.6.1.44). Catalysed by alanine-glyoxylate transaminase / (R)-3-amino-2-methylpropionate-pyruvate transaminase: AGXT2 (114066149); alanine-glyoxylate transaminase / serine-glyoxylate transaminase / serine-pyruvate transaminase: AGXT (114064512).
  Alternative to step 5: Glyoxylate <=> Glycine. L-Alanine + Glyoxylate <=> Pyruvate + Glycine (R00369, EC 2.6.1.44). Catalysed by alanine-glyoxylate transaminase / (R)-3-amino-2-methylpropionate-pyruvate transaminase: AGXT2; alanine-glyoxylate transaminase / serine-glyoxylate transaminase / serine-pyruvate transaminase: AGXT.
Step 6: Glycine <=> L-Serine. Reaction R00945 (SHMT1, SHMT2), as in step 1 of module M00141.
Step 7: L-Serine + Glyoxylate <=> Hydroxypyruvate + Glycine (R00588, EC 2.6.1.45). Catalysed by alanine-glyoxylate transaminase / serine-glyoxylate transaminase / serine-pyruvate transaminase: AGXT.
Step 8: Hydroxypyruvate <=> D-Glycerate. D-Glycerate + NAD+ <=> Hydroxypyruvate + NADH + H+ (R01388, EC 1.1.1.81). Catalysed by glyoxylate/hydroxypyruvate reductase: GRHPR (114055219). Alternatively: D-Glycerate + NADP+ <=> Hydroxypyruvate + NADPH + H+ (R01392, EC 1.1.1.79, 1.1.1.81). Catalysed by glyoxylate/hydroxypyruvate reductase: GRHPR.
Step 9: D-Glycerate <=> 3-Phospho-D-glycerate. Reaction R01514. No gene is listed for this step.
Step 10: From the product of step 7: Glycine <=> Ammonia. Reaction R01221 (GLDC, DLD, AMT, GCSH), as in step 4 of module M00621.

[Tetrahydrofolate biosynthesis, GTP => THF (module M00126, partly present)]
Step 1: GTP <=> Formamidopyrimidine nucleoside triphosphate. Reaction R00428 (GCH1), as in step 1 of module M00842.
Step 2: Formamidopyrimidine nucleoside triphosphate <=> 2,5-Diaminopyrimidine nucleoside triphosphate. Reaction R05046 (GCH1), as in step 2 of module M00842.
Step 3: 2,5-Diaminopyrimidine nucleoside triphosphate <=> 2,5-Diamino-6-(5'-triphosphoryl-3',4'-trihydroxy-2'-oxopentyl)-amino-4-oxopyrimidine. Reaction R05048 (GCH1), as in step 3 of module M00842.
Step 4: 2,5-Diamino-6-(5'-triphosphoryl-3',4'-trihydroxy-2'-oxopentyl)-amino-4-oxopyrimidine <=> 7,8-Dihydroneopterin 3'-triphosphate. Reaction R04639 (GCH1), as in step 4 of module M00842.
Step 5: 7,8-Dihydroneopterin 3'-triphosphate <=> Dihydroneopterin phosphate. Reaction R04638. No gene is listed for this step.
Step 6: Dihydroneopterin phosphate <=> 7,8-Dihydroneopterin. Reaction R04621. No gene is listed for this step.
  Alternative to steps 5-6: 7,8-Dihydroneopterin 3'-triphosphate <=> 7,8-Dihydroneopterin. 7,8-Dihydroneopterin 3'-triphosphate + 3 H2O <=> 7,8-Dihydroneopterin + 3 Orthophosphate (R04620, EC 3.1.3.1). Catalysed by alkaline phosphatase: 114060803, ALPI (114060816), ALPL (114071104).
Step 7: 7,8-Dihydroneopterin <=> 6-(Hydroxymethyl)-7,8-dihydropterin. Reaction R03504. No gene is listed for this step.
Step 8: 6-(Hydroxymethyl)-7,8-dihydropterin <=> 6-Hydroxymethyl-7,8-dihydropterin diphosphate. Reaction R03503. No gene is listed for this step.
Step 9: From the product of step 7: 6-(Hydroxymethyl)-7,8-dihydropterin <=> Dihydropteroate. Reaction R03066. No gene is listed for this step.
Step 10: From the product of step 8: 6-Hydroxymethyl-7,8-dihydropterin diphosphate <=> Dihydropteroate. Reaction R03067. No gene is listed for this step.
Step 11: Dihydropteroate <=> Dihydrofolate. ATP + Dihydropteroate + L-Glutamate <=> ADP + Orthophosphate + Dihydrofolate (R02237, EC 6.3.2.17). Catalysed by folylpolyglutamate synthase: FPGS (114054550).
Step 12: Dihydrofolate <=> Tetrahydrofolate. Tetrahydrofolate + NAD+ <=> Dihydrofolate + NADH + H+ (R00936, EC 1.5.1.3). Catalysed by dihydrofolate reductase: DHFR (114056072). Alternatively: Tetrahydrofolate + NADP+ <=> Dihydrofolate + NADPH + H+ (R00939, EC 1.5.1.3). Catalysed by dihydrofolate reductase: DHFR.

[Methionine salvage pathway (module M00034, partly present)]
Step 1: L-Methionine <=> S-Adenosyl-L-methionine. Reaction R00177 (MAT1A, 114066698, MAT2B, MAT2A), as in step 1 of module M00035.
Step 2: S-Adenosyl-L-methionine <=> S-Adenosylmethioninamine. S-Adenosyl-L-methionine + H+ <=> S-Adenosylmethioninamine + CO2 (R00178, EC 4.1.1.50). Catalysed by S-adenosylmethionine decarboxylase: AMD1 (114066684).
Step 3: S-Adenosylmethioninamine <=> 5'-Methylthioadenosine. S-Adenosylmethioninamine + Putrescine <=> 5'-Methylthioadenosine + Spermidine (R01920, EC 2.5.1.16). Catalysed by spermidine synthase: SRM (114056896).
Step 4: 5'-Methylthioadenosine <=> 5-Methylthio-D-ribose. Reaction R01401. No gene is listed for this step.
Step 5: 5-Methylthio-D-ribose <=> S-Methyl-5-thio-D-ribose 1-phosphate. Reaction R04143. No gene is listed for this step.
  Alternative to steps 4-5: 5'-Methylthioadenosine <=> S-Methyl-5-thio-D-ribose 1-phosphate. 5'-Methylthioadenosine + Orthophosphate <=> Adenine + S-Methyl-5-thio-D-ribose 1-phosphate (R01402, EC 2.4.2.28). Catalysed by 5'-methylthioadenosine phosphorylase: MTAP (114056956); purine-nucleoside/S-methyl-5'-thioadenosine phosphorylase / adenosine deaminase: LACC1.
Step 6: S-Methyl-5-thio-D-ribose 1-phosphate <=> S-Methyl-5-thio-D-ribulose 1-phosphate. Reaction R04420. No gene is listed for this step.
Step 7: S-Methyl-5-thio-D-ribulose 1-phosphate <=> 2,3-Diketo-5-methylthiopentyl-1-phosphate. S-Methyl-5-thio-D-ribulose 1-phosphate <=> 2,3-Diketo-5-methylthiopentyl-1-phosphate + H2O (R07392, EC 4.2.1.109). Catalysed by methylthioribulose-1-phosphate dehydratase: APIP (114056748).
Step 8: 2,3-Diketo-5-methylthiopentyl-1-phosphate <=> 2-Hydroxy-3-keto-5-methylthiopentenyl-1-phosphate. Reaction R07393. No gene is listed for this step.
Step 9: 2-Hydroxy-3-keto-5-methylthiopentenyl-1-phosphate <=> 1,2-Dihydroxy-5-(methylthio)pent-1-en-3-one. Reaction R07394. No gene is listed for this step.
  Alternative to steps 8-9: 2,3-Diketo-5-methylthiopentyl-1-phosphate <=> 1,2-Dihydroxy-5-(methylthio)pent-1-en-3-one. 2,3-Diketo-5-methylthiopentyl-1-phosphate + H2O <=> 1,2-Dihydroxy-5-(methylthio)pent-1-en-3-one + Orthophosphate (R07395, EC 3.1.3.77). Catalysed by enolase-phosphatase E1: ENOPH1 (114059157).
Step 10: 1,2-Dihydroxy-5-(methylthio)pent-1-en-3-one <=> 4-Methylthio-2-oxobutanoic acid. 1,2-Dihydroxy-5-(methylthio)pent-1-en-3-one + Oxygen <=> 4-Methylthio-2-oxobutanoic acid + Formate (R07364, EC 1.13.11.54). Catalysed by 1,2-dihydroxy-3-keto-5-methylthiopentene dioxygenase: ADI1 (114063743).
Step 11: 4-Methylthio-2-oxobutanoic acid <=> L-Methionine. 4-Methylthio-2-oxobutanoic acid + L-Glutamate <=> L-Methionine + 2-Oxoglutarate (R07396, EC 2.6.1.5). Catalysed by tyrosine aminotransferase: TAT.

[GPI-anchor biosynthesis, core oligosaccharide (module M00065, partly present)]
Step 1: 1-Phosphatidyl-D-myo-inositol <=> (GlcNAc)1 (Ino-P)1. UDP-N-acetyl-D-glucosamine + 1-Phosphatidyl-D-myo-inositol <=> UDP + G00143 (R05916, EC 2.4.1.198). Catalysed by phosphatidylinositol N-acetylglucosaminyltransferase subunit A: PIGA (114066571); phosphatidylinositol N-acetylglucosaminyltransferase subunit H: PIGH (114062537); phosphatidylinositol N-acetylglucosaminyltransferase subunit C: PIGC (114063544); phosphatidylinositol N-acetylglucosaminyltransferase subunit Q: PIGQ (114060263); phosphatidylinositol N-acetylglucosaminyltransferase subunit P: PIGP (114070497); dolichol phosphate-mannose biosynthesis regulatory protein: DPM2 (114054555).
Step 2: (GlcNAc)1 (Ino-P)1 <=> (GlcN)1 (Ino-P)1. G00143 + H2O <=> G00144 + Acetate (R05917, EC 3.5.1.89). Catalysed by N-acetylglucosaminylphosphatidylinositol deacetylase: PIGL (114061221).
Step 3: (GlcN)1 (Ino-P)1 <=> (GlcN)1 (Ino(acyl)-P)1. G00144 + Palmitoyl-CoA <=> G00145 + CoA (R05918, EC 2.3.-.-). Catalysed by glucosaminylphosphatidylinositol acyltransferase: PIGW (114057519).
Step 4: (GlcN)1 (Ino(acyl)-P)1 <=> (GlcN)1 (Ino(acyl)-P)1 (Man)1. Dolichyl phosphate D-mannose + G00145 <=> Dolichyl phosphate + G00146 (R05919, EC 2.4.1.-). Catalysed by GPI mannosyltransferase 1 subunit M: PIGM (114070876); GPI mannosyltransferase 1 subunit X: PIGX (114070523).
Step 5: (GlcN)1 (Ino(acyl)-P)1 (Man)1 <=> (GlcN)1 (Ino(acyl)-P)1 (Man)2. Reaction R12350. No gene is listed for this step.
Step 6: (GlcN)1 (Ino(acyl)-P)1 (Man)2 <=> (GlcN)1 (Ino(acyl)-P)1 (Man)2 (EtN)1 (P)1. G13128 + Phosphatidylethanolamine <=> G00148 + 1,2-Diacyl-sn-glycerol (R12351, EC 2.7.-.-). Catalysed by GPI ethanolamine phosphate transferase 1: 114062300.
Step 7: (GlcN)1 (Ino(acyl)-P)1 (Man)2 (EtN)1 (P)1 <=> (GlcN)1 (Ino(acyl)-P)1 (Man)3 (EtN)1 (P)1. Dolichyl phosphate D-mannose + G00148 <=> Dolichyl phosphate + G00149 (R05922, EC 2.4.1.-). Catalysed by GPI mannosyltransferase 3: PIGB (114056346).
Step 8: (GlcN)1 (Ino(acyl)-P)1 (Man)3 (EtN)1 (P)1 <=> (GlcN)1 (Ino(acyl)-P)1 (Man)3 (EtN)2 (P)2. Phosphatidylethanolamine + G00149 <=> 1,2-Diacyl-sn-glycerol + G13044 (R08107, EC 2.7.-.-). Catalysed by GPI ethanolamine phosphate transferase 2/3 subunit F: PIGF (114068862); GPI ethanolamine phosphate transferase 3 subunit O: PIGO (114069511).
Step 9: (GlcN)1 (Ino(acyl)-P)1 (Man)3 (EtN)2 (P)2 <=> (GlcN)1 (Ino(acyl)-P)1 (Man)3 (EtN)3 (P)3. Phosphatidylethanolamine + G13044 <=> 1,2-Diacyl-sn-glycerol + G13152 (R12702, EC 2.7.-.-). Catalysed by GPI ethanolamine phosphate transferase 2/3 subunit F: PIGF; ethanolamine phosphate transferase 2 subunit G: PIGG (114066879).

[C19-Steroid hormone biosynthesis (androgen backdoor pathway), pregnenolone => androsterone => dihydrotestosterone (module M00977, partly present)]
Step 1: Pregnenolone <=> 17alpha-Hydroxypregnenolone. Reaction R03783 (114071768), as in step 1 of module M00110.
Step 2: 17alpha-Hydroxypregnenolone <=> 17alpha-Hydroxyprogesterone. 17alpha-Hydroxypregnenolone + NAD+ <=> 17alpha-Hydroxyprogesterone + NADH + H+ (R03327, EC 1.1.1.145, 5.3.3.1). Catalysed by 3beta-hydroxy-Delta5-steroid dehydrogenase / steroid Delta-isomerase: 114058198.
Step 3: 17alpha-Hydroxyprogesterone <=> 5alpha-Pregnan-17alpha-ol-3,20-dione. 5alpha-Pregnan-17alpha-ol-3,20-dione + NADP+ <=> 17alpha-Hydroxyprogesterone + NADPH + H+ (R13215, EC 1.3.1.22). Catalysed by 3-oxo-5-alpha-steroid 4-dehydrogenase 1: SRD5A1.
Step 4: 5alpha-Pregnan-17alpha-ol-3,20-dione <=> 5alpha-Pregnane-3alpha,17alpha-diol-20-one. Reaction R13216 or R13217. No gene is listed for this step.
Step 5: 5alpha-Pregnane-3alpha,17alpha-diol-20-one <=> Androsterone. 5alpha-Pregnane-3alpha,17alpha-diol-20-one + [Reduced NADPH---hemoprotein reductase] + Oxygen <=> Androsterone + Acetate + [Oxidized NADPH---hemoprotein reductase] + H2O (R13218, EC 1.14.14.32). Catalysed by steroid 17alpha-monooxygenase / 17alpha-hydroxyprogesterone deacetylase: 114071768.
Step 6: Androsterone <=> Androstan-3alpha,17beta-diol. Androstan-3alpha,17beta-diol + NAD+ <=> Androsterone + NADH + H+ (R13039, EC 1.1.1.-). Catalysed by hydroxysteroid 17beta dehydrogenase 11: 114057741, 114057742. Alternatively: Androsterone + NADPH + H+ <=> Androstan-3alpha,17beta-diol + NADP+ (R13219, EC 1.1.1.64). Catalysed by testosterone 17beta-dehydrogenase (NADP+): HSD17B3.
Step 7: Androstan-3alpha,17beta-diol <=> Dihydrotestosterone. Androstan-3alpha,17beta-diol + NAD+ <=> Dihydrotestosterone + NADH + H+ (R04330, EC 1.1.1.-). Catalysed by 11-cis-retinol dehydrogenase / 3alpha-hydroxysteroid dehydrogenase: RDH5 (114070099).

[De novo pyrimidine biosynthesis, glutamine (+ PRPP) => UMP (module M00051, partly present)]
Step 1: L-Glutamine <=> Carbamoyl phosphate. 2 ATP + L-Glutamine + HCO3- + H2O <=> 2 ADP + Orthophosphate + L-Glutamate + Carbamoyl phosphate (R00575, EC 6.3.5.5). Catalysed by carbamoyl-phosphate synthase / aspartate carbamoyltransferase / dihydroorotase: CAD (114069993).
Step 2: Carbamoyl phosphate <=> N-Carbamoyl-L-aspartate. Carbamoyl phosphate + L-Aspartate <=> Orthophosphate + N-Carbamoyl-L-aspartate (R01397, EC 2.1.3.2). Catalysed by carbamoyl-phosphate synthase / aspartate carbamoyltransferase / dihydroorotase: CAD.
Step 3: N-Carbamoyl-L-aspartate <=> (S)-Dihydroorotate. (S)-Dihydroorotate + H2O <=> N-Carbamoyl-L-aspartate (R01993, EC 3.5.2.3). Catalysed by carbamoyl-phosphate synthase / aspartate carbamoyltransferase / dihydroorotase: CAD.
Step 4: (S)-Dihydroorotate <=> Orotate. (S)-Dihydroorotate + Quinone <=> Orotate + Hydroquinone (R01868, EC 1.3.5.2). Catalysed by dihydroorotate dehydrogenase: DHODH (114067731).
Step 5: Orotate + 5-Phospho-alpha-D-ribose 1-diphosphate <=> Orotidine 5'-phosphate. Orotidine 5'-phosphate + Diphosphate <=> Orotate + 5-Phospho-alpha-D-ribose 1-diphosphate (R01870, EC 2.4.2.10). Catalysed by uridine monophosphate synthetase: UMPS (114058117).
Step 6: Orotidine 5'-phosphate <=> UMP. Orotidine 5'-phosphate <=> UMP + CO2 (R00965, EC 4.1.1.23). Catalysed by uridine monophosphate synthetase: UMPS.

[Malonate semialdehyde pathway, propanoyl-CoA => acetyl-CoA (module M00013, partly present)]
Step 1: Propanoyl-CoA <=> Propenoyl-CoA. Electron-transferring flavoprotein + Propanoyl-CoA <=> Reduced electron-transferring flavoprotein + Propenoyl-CoA (R04432, EC 1.3.8.1). Catalysed by butyryl-CoA dehydrogenase: ACADS. Alternatively: Propanoyl-CoA + Oxygen <=> Propenoyl-CoA + Hydrogen peroxide (R12356, EC 1.3.3.6). Catalysed by acyl-CoA oxidase: ACOX3, ACOX1.
Step 2: Propenoyl-CoA <=> 3-Hydroxypropionyl-CoA. 3-Hydroxypropionyl-CoA <=> Propenoyl-CoA + H2O (R03045, EC 4.2.1.17). Catalysed by enoyl-CoA hydratase: ECHS1; enoyl-CoA hydratase / 3-hydroxyacyl-CoA dehydrogenase / 3,2-trans-enoyl-CoA isomerase: EHHADH; enoyl-CoA hydratase / long-chain 3-hydroxyacyl-CoA dehydrogenase: HADHA.
Step 3: 3-Hydroxypropionyl-CoA <=> 3-Hydroxypropanoate. 3-Hydroxypropanoate + CoA <=> 3-Hydroxypropionyl-CoA + H2O (R03158, EC 3.1.2.4). Catalysed by 3-hydroxyisobutyryl-CoA hydrolase: HIBCH (114066914).
Step 4: 3-Hydroxypropanoate <=> 3-Oxopropanoate. Reaction R01608. No gene is listed for this step.
